One subsystem of iMF217_v2 (mfondi/CDKL5_recombinant_production), a genome-scale metabolic model of an organism or community that the file does not name: 19 reactions and 23 genes.
The model file names no subsystems; reactions are grouped by the subsystem or pathway that their identifiers have in BiGG, VMH, KEGG or MetaCyc, so a group may be only a fragment of its pathway.

reaction | equation | compartment | EC | gene rule | PMID
L-1-Pyrroline-5-carboxylate:NAD+ oxidoreductase | 2 H2O + NAD + 1-Pyrroline-5-carboxylate ⇌ NADH + L-Glutamate + H+ | cytosol | 1.5.1.12 | PSHA_RS11170 | -
L-Glutamate:ammonia ligase (ADP-forming) | ATP + NH3 + L-Glutamate → ADP + Phosphate + L-Glutamine + H+ | cytosol | 6.3.1.2 | PSHA_RS00845 | -
L-Glutamine amidohydrolase | H2O + L-Glutamine → NH3 + L-Glutamate | cytosol | 3.5.1.2, 3.5.1.38, 6.3.5.4 | PSHA_RS11515 | -
L-Glutamate 1-carboxy-lyase | L-Glutamate + H+ → CO2 + GABA | cytosol | 4.1.1.15 | PSHA_RS11310 | -
L-Glutamate:NAD+ oxidoreductase (deaminating) | H2O + NAD + L-Glutamate ⇌ NADH + NH3 + 2-Oxoglutarate + H+ | cytosol | 1.4.1.2, 1.4.1.3, 1.4.1.4 | PSHA_RS08185 | -
L-Aspartate:2-oxoglutarate aminotransferase | 2-Oxoglutarate + L-Aspartate ⇌ L-Glutamate + Oxaloacetate | cytosol | 2.6.1.1 | PSHA_RS06515 or PSHA_RS04660 or PSHA_RS00305 | -
L-Glutamine:D-fructose-6-phosphate aminotransferase (hexose | L-Glutamine + D-fructose-6-phosphate ⇌ L-Glutamate + D-Glucosamine phosphate | cytosol | 2.6.1.16 | PSHA_RS14700 | -
L-Glutamate:NADP+ oxidoreductase (transaminating) | NADP + 2 L-Glutamate ⇌ NADPH + 2-Oxoglutarate + L-Glutamine + H+ | cytosol | 1.4.1.13 | PSHA_RS15475 and PSHA_RS15480 | -
L-Glutamate:NADP+ oxidoreductase (deaminating) | H2O + NADP + L-Glutamate ⇌ NADPH + NH3 + 2-Oxoglutarate + H+ | cytosol | 1.4.1.3, 1.4.1.4 | PSHA_RS06845 | -
L-aspartate:L-glutamine amido-ligase (AMP-forming) | H2O + ATP + L-Aspartate + L-Glutamine → PPi + AMP + L-Glutamate + L-Asparagine | cytosol | 6.3.5.4 | PSHA_RS07090 | -
L-Asparagine amidohydrolase | H2O + L-Asparagine → NH3 + L-Aspartate | cytosol | 3.5.1.1, 3.5.1.38 | PSHA_RS06925 | -
L-Aspartic acid:oxygen oxidoreductase (deaminating) | H2O + O2 + L-Aspartate → NH3 + H2O2 + Oxaloacetate | cytosol | 1.4.3.16, 1.4.3.2 | PSHA_RS03540 | -
L-Citrulline:L-aspartate ligase (AMP-forming) | ATP + L-Aspartate + Citrulline ⇌ PPi + AMP + L-Argininosuccinate | cytosol | 6.3.4.5 | PSHA_RS11285 | -
N-(L-Argininosuccinate) arginie-lyase | L-Argininosuccinate ⇌ L-Arginine + Fumarate | cytosol | 4.3.2.1 | PSHA_RS11280 | -
L-Aspartate:ammonia ligase (AMP-forming) | ATP + NH3 + L-Aspartate → PPi + AMP + L-Asparagine | cytosol | 6.3.1.1, 6.3.5.4 | PSHA_RS13730 | -
L-Aspartate 4-carboxy-lyase | L-Aspartate + H+ ⇌ CO2 + L-Alanine | cytosol | 4.1.1.12 | GapFill | -
L-Alanine:NAD+ oxidoreductase (deaminating) | H2O + NAD + L-Alanine ⇌ NADH + NH3 + Pyruvate + H+ | cytosol | 1.4.1.1 | PSHA_RS08425 | -
Succinate-semialdehyde:NADP+ oxidoreductase | H2O + NADP + 4-Oxobutanoate ⇌ NADPH + Succinate + 2 H+ | cytosol | 1.2.1.16, 1.2.1.79 | PSHA_RS13110 or PSHA_RS07795 or PSHA_RS11830 | -
Succinate-semialdehyde:NAD+ oxidoreductase | H2O + NAD + 4-Oxobutanoate ⇌ NADH + Succinate + 2 H+ | cytosol | 1.2.1.16, 1.2.1.24 | PSHA_RS07795 or PSHA_RS11830 | -

Genes: PSHA_RS11280, PSHA_RS11515, PSHA_RS11170, PSHA_RS00845, PSHA_RS13110, PSHA_RS07795, PSHA_RS11830, PSHA_RS08425, PSHA_RS03540, PSHA_RS11310, PSHA_RS08185, PSHA_RS14700, PSHA_RS06515, PSHA_RS04660, PSHA_RS00305, PSHA_RS07090, PSHA_RS11285, PSHA_RS15475, PSHA_RS15480, PSHA_RS13730, PSHA_RS06845, PSHA_RS06925, GapFill

Subsystem: Alanine, aspartate and glutamate metabolism